Pathway: Aminobenzoate degradation - Chitinophaga sp. 180180018-2
KEGG pathway chii00627
Organism: Chitinophaga sp. 180180018-2 (Prokaryotes > Bacteria > Bacteroidota > Chitinophaga)
Derived from the reference map by orthology, which does not show that the pathway is active here.
Only part of this genome's gene assignments is listed here.
Class: Metabolism > Xenobiotics biodegradation and metabolism

[Reactions]
  Phenol => 4-Hydroxybenzoate. 4-Hydroxybenzoate <=> Phenol + CO2 (R01238, EC 4.1.1.61). Catalysed by flavin prenyltransferase: ubiX (UNH65_04165).
